De Novo Triacylglycerol Biosynthesis TG(14:1(9Z)/18:0/22:6(4Z,7Z,10Z,13Z,16Z,19Z)) (SMP0073214, PW074230)

Organism: Bos taurus
Category: Metabolic
Propagated by homology from PW021593

Summary:
A triglyceride (TG, triacylglycerol, TAG, or triacylglyceride) is an ester derived from glycerol and three fatty acids. Triglycerides are the main constituents of body fat in humans and other animals, as well as vegetable fat. They are also present in the blood to enable the bidirectional transference of adipose fat and blood glucose from the liver, and are a major component of human skin oils (Wikipedia). De novo biosynthesis of triglycerides is also known as the phosphatidic acid pathway, and it is mainly associated with the liver and adipose tissue. All membrane-localized enzymes are coloured dark green in the image. First, dihydroxyacetone phosphate (or glycerone phosphate) from glycolysis is used by the cytosolic enzyme glycerol-3-phosphate dehydrogenase [NAD(+)] to synthesize sn-glycerol 3-phosphate. Second, the mitochondrial outer membrane enzyme glycerol-3-phosphate acyltransferase esterifies an acyl-group to the sn-1 position of sn-glycerol 3-phosphate to form 1-acyl-sn-glycerol 3-phosphate (lysophosphatidic acid or LPA). The next three steps are localized to the endoplasmic reticulum membrane. The enzyme 1-acyl-sn-glycerol-3-phosphate acyltransferase converts LPA into phosphatidic acid (1,2-diacyl-sn-glycerol 3-phosphate) by esterifying an acyl-group to the sn-2 position of the glycerol backbone. Next, magnesium-dependent phosphatidate phosphatase catalyzes the conversion of phosphatidic acid into diacylglycerol. Last, the enzyme diacylglycerol O-acyltransferase synthesizes triacylglycerol from diacylglycerol and a fatty acyl-CoA.

Proteins:
Glycerol-3-phosphate dehydrogenase [NAD(+)], cytoplasmic (GPD1, Q5EA88); Dihydroxyacetone phosphate acyltransferase (GNPAT, A4IF87); Lipin 1 (LPIN1, E1BPE8); Diacylglycerol O-acyltransferase 1 (DGAT1, Q8MK44); 1-acyl-sn-glycerol-3-phosphate acyltransferase alpha (AGPAT1, Q95JH2)

Metabolites:
Coenzyme A; DG(14:1(9Z)/18:0/0:0); Dihydroxyacetone phosphate; Docosahexaenoyl-CoA; Glycerol 3-phosphate; Hydrogen Ion; LPA(14:1(9Z)/0:0); Myristoleoyl-CoA; NAD; NADH; PA(14:1(9Z)/18:0); Phosphate; Stearoyl-CoA; TG(14:1(9Z)/18:0/22:6(4Z,7Z,10Z,13Z,16Z,19Z)); Water

Reactions and transport:
1. NADH + Dihydroxyacetone phosphate + Hydrogen Ion => NAD + Glycerol 3-phosphate; catalysed by Glycerol-3-phosphate dehydrogenase [NAD(+)], cytoplasmic (GPD1)
2. Myristoleoyl-CoA + Glycerol 3-phosphate => Coenzyme A + LPA(14:1(9Z)/0:0); catalysed by Dihydroxyacetone phosphate acyltransferase (GNPAT)
3. Transport: LPA(14:1(9Z)/0:0) [Mitochondrial Outer Membrane] => LPA(14:1(9Z)/0:0) [Endoplasmic Reticulum Membrane]
4. Stearoyl-CoA + LPA(14:1(9Z)/0:0) => Coenzyme A + PA(14:1(9Z)/18:0); catalysed by 1-acyl-sn-glycerol-3-phosphate acyltransferase alpha (AGPAT1)
5. Water + PA(14:1(9Z)/18:0) => DG(14:1(9Z)/18:0/0:0) + Phosphate; catalysed by Lipin 1 (LPIN1)
6. Docosahexaenoyl-CoA + DG(14:1(9Z)/18:0/0:0) => Coenzyme A + TG(14:1(9Z)/18:0/22:6(4Z,7Z,10Z,13Z,16Z,19Z)); catalysed by Diacylglycerol O-acyltransferase 1 (DGAT1)

Linked pathways:
Glycolysis via Dihydroxyacetone phosphate

References:
PMID 8944226